One subsystem of SRR9206330.asm1 (Gibbons-Lab/2021_microbiome_course_data), a genome-scale metabolic model of an organism or community that the file does not name: 13 reactions and 17 genes.
The model file names no subsystems; reactions are grouped by the subsystem or pathway that their identifiers have in BiGG, VMH, KEGG or MetaCyc, so a group may be only a fragment of its pathway.

reaction | equation | compartment | EC | gene rule | PMID
D-serine dehydrogenase | NADP+ + D-Serine <=> 2-Aminomalonate semialdehyde + H+ + NADPH | cytosol | - | k141_158_38 | -
L-serine dehydrogenase | NADP+ + L-Serine <=> 2-Aminomalonate semialdehyde + H+ + NADPH | cytosol | 1.1.1.276 | k141_158_38 | -
Glycerate kinase | ATP + (R)-Glycerate => D-Glycerate 2-phosphate + ADP + H+ | cytosol | 2.7.1.165, 2.7.1.31 | k141_146_47 | -
Homoserine dehydrogenase  NADH   irreversible | L-Aspartate 4-semialdehyde + H+ + NADH => L-Homoserine + NAD+ | cytosol | 1.1.1.3 | k141_182_36 | -
Phosphoglycerate dehydrogenase | 3-Phospho-D-glycerate + NAD+ => 3-Phosphohydroxypyruvate + H+ + NADH | cytosol | 1.1.1.95 | k141_146_32 or k141_146_8 or k141_253_24 or k141_288_68 or (k141_146_8 and k141_253_24) | -
Phosphoserine transaminase | 3-Phosphohydroxypyruvate + L-Glutamate => 2-Oxoglutarate + O-Phospho-L-serine | cytosol | 2.6.1.52 | k141_146_31 or k141_274_9 | -
Phosphoserine phosphatase (L-serine) | H2O + O-Phospho-L-serine => Phosphate + L-Serine | cytosol | 3.1.3.3 | k141_71_27 | -
Glycine hydroxymethyltransferase, reversible | L-Serine + 5,6,7,8-Tetrahydrofolate <=> Glycine + H2O + 5,10-Methylenetetrahydrofolate | cytosol | 2.1.2.1 | k141_301_22 | -
Glycine C-acetyltransferase | Acetyl-CoA + Glycine <=> L-2-Amino-3-oxobutanoate + CoA | cytosol | 2.3.1.29, 2.3.1.37 | k141_12_11 | -
L-serine deaminase | L-Serine => Ammonium + Pyruvate | cytosol | 4.3.1.15, 4.3.1.17, 4.3.1.19 | k141_239_64 or k141_297_11 | -
Phospho-L-serine phosphatase (periplasmic) | H2O + O-Phospho-L-serine => Phosphate + L-Serine | periplasm | 3.1.3.3 | k141_213_92 | -
D-serine deaminase | D-Serine => Ammonium + Pyruvate | cytosol | 4.3.1.18 | k141_297_11 | -
L-threonine dehydrogenase | NAD+ + L-Threonine => L-2-Amino-3-oxobutanoate + H+ + NADH | cytosol | 1.1.1.103 | k141_12_12 or k141_220_21 | -

Subsystem: Glycine and Serine Metabolism